Purine catabolism in Escherichia coli EC1848
Subsystem of AGORA2 Escherichia coli EC1848, a genome-scale metabolic model of Escherichia coli EC1848, version 2.01. It holds 17 reactions and 25 genes.

- 5-amino-1-(5-phospho-D-ribosyl)imidazole-4-carboxylate + proton → 5-amino-1-(5-phospho-D-ribosyl)imidazole + Carbon dioxide in the cytosol. 5aizc decarboxylase (EC 4.1.1.21), encoded by (BC05_RS21260 and BC05_RS21265) or BC05_RS21265 or BC05_RS21260.
- 5-Hydroxyisourate + Water ⇌ 5-Hydroxy-2-oxo-4-ureido-2,5-dihydro-1H-imidazole-5-carboxylate + proton in the cytosol. 5-Hydroxyisourate amidohydrolase, encoded by WP_000126564.1 or BC05_RS17640.
- Adenosine + Water + proton → Inosine + Ammonium in the cytosol. Adenosine Deaminase (EC 3.5.4.4), encoded by WP_000567512.1 or BC05_RS14120.
- Inosine + hydrogenphosphate ⇌ Hypoxanthine + alpha-D-Ribose 1-phosphate in the cytosol. Purine-Nucleoside Phosphorylase (Inosine) (EC 2.4.2.1, 2.4.2.15), encoded by BC05_RS24075 or WP_000224877.1.
- Deoxyinosine + hydrogenphosphate ⇌ 2-Deoxy-D-ribose 1-phosphate + Hypoxanthine in the cytosol. Purine-Nucleoside Phosphorylase (Deoxyinosine) (EC 2.4.2.1, 2.4.2.4), encoded by BC05_RS24075 or WP_000224877.1.
- 2-deoxyadenosine + hydrogenphosphate ⇌ 2-Deoxy-D-ribose 1-phosphate + Adenine in the cytosol. Purine-Nucleoside Phosphorylase (Deoxyadenosine) (EC 2.4.2.1), encoded by BC05_RS24075 or WP_000224877.1.
- Deoxyguanosine + hydrogenphosphate ⇌ 2-Deoxy-D-ribose 1-phosphate + Guanine in the cytosol. Purine-Nucleoside Phosphorylase (Deoxyguanosine) (EC 2.4.2.1, 2.4.2.4), encoded by BC05_RS24075 or WP_000224877.1.
- Guanine + Water + proton → Ammonium + Xanthine in the cytosol. Guanine Deaminase (EC 3.5.4.3), encoded by (WP_012779384.1 or BC05_RS06925) or (BC05_RS14120 or WP_000567512.1).
- Diphosphate + Xanthosine 5-phosphate ⇌ 5-Phospho-alpha-D-ribose 1-diphosphate + Xanthine in the cytosol. Xanthine phosphoribosyltransferase, reversible (EC 2.4.2.22, 2.4.2.8), encoded by BC05_RS23385 or BC05_RS22715 or WP_001291990.1.
- Water + Nicotinamide adenine dinucleotide + Xanthine → proton + Nicotinamide adenine dinucleotide - reduced + Urate in the cytosol. Xanthine:NAD+ Oxidoreductase (EC 1.17.1.4), encoded by BC05_RS22510 or (BC05_RS07005 and BC05_RS07000 and BC05_RS07010).
- Guanosine + hydrogenphosphate ⇌ Guanine + alpha-D-Ribose 1-phosphate in the cytosol. Purine-Nucleoside Phosphorylase (Guanosine) (EC 2.4.2.1, 2.4.2.15), encoded by BC05_RS24075 or WP_000224877.1.
- Nebularine + hydrogenphosphate ⇌ Purine + alpha-D-Ribose 1-phosphate in the cytosol. Purine nucleoside:orthophosphate ribosyltransferase, encoded by WP_000224877.1.
- Adenosine + Water → Adenine + D-ribose in the cytosol. adenosine hydrolase (EC 3.2.2.8), encoded by BC05_RS10555 or BC05_RS23850.
- Allantoin + Water → allantoate + proton in the cytosol. allantoinase (EC 3.5.2.5), encoded by BC05_RS31805 or WP_000263694.1 or BC05_RS0125370 or WP_000006883.1.
- Water + IMP → Inosine + hydrogenphosphate in the cytosol. 5-Nucleotidase (IMP) (EC 3.1.3.5, 3.1.3.99), encoded by BC05_RS21485.
- Nicotinamide adenine dinucleotide + (-)-Ureidoglycolate → proton + Nicotinamide adenine dinucleotide - reduced + Oxalureate in the cytosol. ureidoglycolate dehydrogenase (EC 1.1.1.154), encoded by BC05_RS21290 or BC05_RS21290.
- Nicotinamide adenine dinucleotide phosphate + (-)-Ureidoglycolate ⇌ proton + Nicotinamide adenine dinucleotide phosphate - reduced + Oxalureate in the cytosol. (S)-urdglyc[c]:nad[c]P+ oxidoreductase (EC 1.1.1.154), encoded by BC05_RS21290 or BC05_RS21290.